# Citrate cycle (TCA cycle) - Klebsiella pneumoniae subsp. pneumoniae NTUH-K2044 (serotype K1)
KEGG pathway kpu00020
Organism: Klebsiella pneumoniae subsp. pneumoniae NTUH-K2044 (serotype K1) (Prokaryotes > Bacteria > Enterobacteria > Klebsiella)
Projected from a reference pathway through KEGG orthologs, so not all of it need apply to this organism.
Class: Metabolism > Carbohydrate metabolism

[Citrate cycle (TCA cycle, Krebs cycle) (module M00009, complete in this genome)]
1. Acetyl-CoA + Oxaloacetate <=> Citrate. Citrate + CoA <=> Acetyl-CoA + H2O + Oxaloacetate (R00351, EC 2.3.3.1). Catalysed by citrate synthase: KP1_1398, gltA (KP1_1682).
2. Citrate <=> Isocitrate. Citrate <=> cis-Aconitate + H2O (R01325, EC 4.2.1.3). Catalysed by aconitate hydratase: acnA (KP1_2315); aconitate hydratase 2 / 2-methylisocitrate dehydratase: acnB (KP1_0949). Then: Isocitrate <=> cis-Aconitate + H2O (R01900, EC 4.2.1.3). Catalysed by aconitate hydratase: acnA; aconitate hydratase 2 / 2-methylisocitrate dehydratase: acnB. Alternatively: Citrate <=> Isocitrate (R01324, EC 4.2.1.3). Catalysed by aconitate hydratase: acnA; aconitate hydratase 2 / 2-methylisocitrate dehydratase: acnB.
3. Isocitrate => 2-Oxoglutarate. Isocitrate + NADP+ <=> Oxalosuccinate + NADPH + H+ (R01899, EC 1.1.1.42). Catalysed by isocitrate dehydrogenase: icdA (KP1_2146). Then: Oxalosuccinate <=> 2-Oxoglutarate + CO2 (R00268, EC 1.1.1.42). Catalysed by isocitrate dehydrogenase: icdA. Alternatively: Isocitrate + NADP+ <=> 2-Oxoglutarate + CO2 + NADPH + H+ (R00267, EC 1.1.1.42). Catalysed by isocitrate dehydrogenase: icdA.
4. 2-Oxoglutarate + Enzyme N6-(lipoyl)lysine => [Dihydrolipoyllysine-residue succinyltransferase] S-succinyldihydrolipoyllysine. 2-Oxoglutarate + Thiamin diphosphate <=> 3-Carboxy-1-hydroxypropyl-ThPP + CO2 (R00621, EC 1.2.4.2). Catalysed by 2-oxoglutarate dehydrogenase E1 component: sucA (KP1_1687). Then: 3-Carboxy-1-hydroxypropyl-ThPP + Enzyme N6-(lipoyl)lysine <=> [Dihydrolipoyllysine-residue succinyltransferase] S-succinyldihydrolipoyllysine + Thiamin diphosphate (R03316, EC 1.2.4.2). Catalysed by 2-oxoglutarate dehydrogenase E1 component: sucA. Alternatively: 2-Oxoglutarate + Enzyme N6-(lipoyl)lysine <=> [Dihydrolipoyllysine-residue succinyltransferase] S-succinyldihydrolipoyllysine + CO2 (R01700, EC 1.2.4.2). Catalysed by 2-oxoglutarate dehydrogenase E1 component: sucA.
5. [Dihydrolipoyllysine-residue succinyltransferase] S-succinyldihydrolipoyllysine <=> Succinyl-CoA + Enzyme N6-(dihydrolipoyl)lysine. Succinyl-CoA + Enzyme N6-(dihydrolipoyl)lysine <=> CoA + [Dihydrolipoyllysine-residue succinyltransferase] S-succinyldihydrolipoyllysine (R02570, EC 2.3.1.61). Catalysed by 2-oxoglutarate dehydrogenase E2 component (dihydrolipoamide succinyltransferase): sucB (KP1_1688).
6. Enzyme N6-(dihydrolipoyl)lysine <=> Enzyme N6-(lipoyl)lysine. Enzyme N6-(dihydrolipoyl)lysine + NAD+ <=> Enzyme N6-(lipoyl)lysine + NADH + H+ (R07618, EC 1.8.1.4). Catalysed by dihydrolipoyl dehydrogenase: acoD (KP1_1116), lpdA (KP1_0944).
7. Succinyl-CoA <=> Succinate. ATP + Succinate + CoA <=> ADP + Orthophosphate + Succinyl-CoA (R00405, EC 6.2.1.5). Catalysed by succinyl-CoA synthetase alpha subunit: sucD (KP1_1690); succinyl-CoA synthetase beta subunit: sucC (KP1_1689).
8. Succinate <=> Fumarate. Quinone + Succinate <=> Hydroquinone + Fumarate (R02164, EC 1.3.5.1). Catalysed by succinate dehydrogenase flavoprotein subunit: sdhA (KP1_1685); succinate dehydrogenase iron-sulfur subunit: sdhB (KP1_1686); succinate dehydrogenase cytochrome b subunit: sdhC (KP1_1683); succinate dehydrogenase membrane anchor subunit: sdhD (KP1_1684); succinate dehydrogenase flavoprotein subunit: frdA (KP1_0425); succinate dehydrogenase iron-sulfur subunit: frdB (KP1_0424); succinate dehydrogenase subunit C: frdC (KP1_0423); succinate dehydrogenase subunit D: frdD (KP1_0422).
9. Fumarate <=> (S)-Malate. (S)-Malate <=> Fumarate + H2O (R01082, EC 4.2.1.2). Catalysed by fumarate hydratase D: KP1_3227; fumarate hydratase, class I: fumB (KP1_2562), fumA (KP1_2525); fumarate hydratase, class II: fumC (KP1_2526).
10. (S)-Malate => Oxaloacetate. (S)-Malate + NAD+ <=> Oxaloacetate + NADH + H+ (R00342, EC 1.1.1.37). Catalysed by malate dehydrogenase: mdh (KP1_4960). Alternatively: (S)-Malate + Quinone <=> Oxaloacetate + Hydroquinone (R00361, EC 1.1.5.4). Catalysed by malate dehydrogenase (quinone): mqo (KP1_3861), KP1_2571.

[Pyruvate oxidation, pyruvate => acetyl-CoA (module M00307, complete in this genome)]
1. Pyruvate + Thiamin diphosphate => 2-(alpha-Hydroxyethyl)thiamine diphosphate. Pyruvate + Thiamin diphosphate <=> 2-(alpha-Hydroxyethyl)thiamine diphosphate + CO2 (R00014, EC 1.2.4.1). Catalysed by pyruvate dehydrogenase E1 component: aceE (KP1_0941).
2. 2-(alpha-Hydroxyethyl)thiamine diphosphate + Enzyme N6-(lipoyl)lysine <=> [Dihydrolipoyllysine-residue acetyltransferase] S-acetyldihydrolipoyllysine + Thiamin diphosphate (R03270, EC 1.2.4.1). Catalysed by pyruvate dehydrogenase E1 component: aceE.
3. [Dihydrolipoyllysine-residue acetyltransferase] S-acetyldihydrolipoyllysine <=> Acetyl-CoA + Enzyme N6-(dihydrolipoyl)lysine. Acetyl-CoA + Enzyme N6-(dihydrolipoyl)lysine <=> CoA + [Dihydrolipoyllysine-residue acetyltransferase] S-acetyldihydrolipoyllysine (R02569, EC 2.3.1.12). Catalysed by pyruvate dehydrogenase E2 component (dihydrolipoyllysine-residue acetyltransferase): acoC (KP1_1117), aceF (KP1_0943).
* Alternative to steps 1-3: Pyruvate => Acetyl-CoA. Pyruvate + CoA + NAD+ <=> Acetyl-CoA + CO2 + NADH + H+ (R00209, EC 1.2.1.104). Catalysed by pyruvate dehydrogenase E1 component: aceE; dihydrolipoyl dehydrogenase: acoD, lpdA; pyruvate dehydrogenase E2 component (dihydrolipoyllysine-residue acetyltransferase): acoC, aceF. Alternatively: 2 Reduced ferredoxin + Acetyl-CoA + CO2 + 2 H+ <=> 2 Oxidized ferredoxin + Pyruvate + CoA (R01196, EC 1.2.7.1). Catalysed by pyruvate-ferredoxin/flavodoxin oxidoreductase: ydbK (KP1_2455). Alternatively: Pyruvate + CoA + Oxidized flavodoxin <=> Acetyl-CoA + CO2 + Reduced flavodoxin (R10866, EC 1.2.8.1). Catalysed by pyruvate-ferredoxin/flavodoxin oxidoreductase: ydbK.
4. Enzyme N6-(dihydrolipoyl)lysine <=> Enzyme N6-(lipoyl)lysine. Reaction R07618 (acoD, lpdA), as in step 6 of module M00009.

[Further reactions]
* Oxaloacetate => Phosphoenolpyruvate. ATP + Oxaloacetate <=> ADP + Phosphoenolpyruvate + CO2 (R00341, EC 4.1.1.49). Catalysed by phosphoenolpyruvate carboxykinase (ATP): pckA (KP1_5104), pckA (KP1_3400).

[Modules complete in this genome]
* Citrate cycle, first carbon oxidation, oxaloacetate => 2-oxoglutarate (M00010)
* Citrate cycle, second carbon oxidation, 2-oxoglutarate => oxaloacetate (M00011)
* Gluconeogenesis, oxaloacetate => fructose-6P (M00003)
* Citrate cycle (TCA cycle, Krebs cycle) (M00009)
* Pyruvate oxidation, pyruvate => acetyl-CoA (M00307)
